Reactions with no subsystem in Shouchella clausii
Subsystem of 79880.20 (emmamglass/ProbioticsAndWomensHealth), a genome-scale metabolic model of Shouchella clausii. It holds 109 reactions and 212 genes.
The model names genes by KEGG entries, such as pef:A7E78_03090. These are probably homologs, not this organism's own genes.

1. 3'(2'),5'-BISPHOSPHATE-NUCLEOTIDASE-RXN (rxn32810_c), EC 3.1.3.7
   Adenosine 3-5-bisphosphate + H2O => AMP + Phosphate  (cytosol)
   Genes: pef:A7E78_03090 or kst:KSMBR1_2007 or bcl:ABC2248 or amyt:AMYT_0343 or nac:AQV86_00545 or pdh:B9T62_09705 or bcl:ABC2727 or dal:Dalk_2742

2. Pled (rxn26310_c), EC 2.7.7.65
   2 GTP <=> cdiGMP + 2 PPi + 2 H+  (cytosol)
   Genes: csn:Cyast_1025 or swo:Swol_0600 or tjr:TherJR_1765 or mpy:Mpsy_3013 or eaa:I862_02625 or caby:Cabys_1654 or gba:J421_2715 or kst:KSMBR1_1896 or slac:SKTS_23530 or cale:FDN13_13375 or nap:C3L23_05350 or syj:D082_17190 or gsk:KN400_1695 or sua:Saut_0637 or pht:BLM14_10260 or wsu:WS0344 or dap:Dacet_1843 or pep:AQ505_20000 or nam:NAMH_1049 or gee:GM3708_805

3. Phosphodiesterase (Misleading) (rxn26073_c), EC 3.1.4.52
   H2O + cdiGMP <=> 5'-Phosphoguanylyl(3'->5')guanosine + H+  (cytosol)
   Genes: mad:HP15_p187g91 or zdf:AN401_00140 or sks:FCN78_13890 or vqi:CCZ37_04540

4. N-Acetylmuramoyl-Ala amidohydrolase (rxn02875_c), EC 3.5.1.28
   N-Acetylmuramoyl-Ala + H2O <=> N-Acetyl-D-muramoate + L-Alanine  (cytosol)
   Genes: bcl:ABC1351 or bcl:ABC3295 or meku:HUW50_21650 or bkw:BkAM31D_02525 or asm:MOUSESFB_0218 or bha:BH1294 or bcl:ABC3920 or bkw:BkAM31D_21425 or cace:CACET_c38150 or roc:HF520_02550 or bcl:ABC0927 or acit:HPK19_21440 or bcl:ABC0192 or bcl:ABC1870 or bcl:ABC3448 or bcl:ABC2541 or bmeg:BG04_4571 or aoe:Clos_2547 or tgr:Tgr7_0894 or bcl:ABC2075 or bcy:Bcer98_3768 or mll:B1R94_29150 or ocb:CV093_18635 or cth:Cthe_0605

5. Protein biosynthesis (protein_rxn)
   0.5 L-Alanine + 0.25 L-Arginine + 0.5 L-Asparagine + 0.5 L-Aspartate + 0.05 L-Cysteine + 0.25 L-Glutamine + 0.5 L-Glutamate + 0.5 Glycine + 0.05 L-Histidine + 0.5 L-Isoleucine + 0.5 L-Leucine + 0.5 L-Lysine + 0.25 L-Methionine + 0.5 L-Phenylalanine + 0.25 L-Proline + 0.5 L-Serine + 0.5 L-Threonine + 0.05 L-Tryptophan + 0.25 L-Tyrosine + 0.5 L-Valine + H2O + 20 ATP => Protein biosynthesis + 20 ADP + 20 Phosphate  (cytosol)

6. Biomass Reaction (biomass_GmPos)
   0.4 Protein biosynthesis + 0.15 RNA transcription + 0.05 DNA replication + 0.05 Lipid + 0.2 Cell Wall polymer + 0.2 Cofactor Pool + 20 H2O + 20 ATP => Biomass + 20 ADP + 20 Phosphate  (cytosol)

7. O3-Acetyl-L-serine acetate-lyase (adding hydrogen sulfide) (rxn33241_c), EC 2.5.1.47, 2.5.1.49
   H2S2O3 + O-Acetyl-L-serine + trdrd <=> Acetate + Sulfite + L-Cysteine + trdox + H+  (cytosol)
   Genes: bcl:ABC0432 or pfla:Pflav_073950 or carc:NY10_1407 or bcl:ABC0109 or bcl:ABC2792

8. Hydrogen Sulfide Nadp Oxidoreductase (rxn31408_c)
   3 H2O + NADP + H2S <=> NADPH + 5 H+ + Sulfite  (cytosol)
   Genes: bcl:ABC0619 or opf:CBP31_05920 or bcl:ABC0618

9. O-Succinylhomoserine (Thiol)-Lyase (rxn32907_c), EC 2.5.1.48
   L-Cysteine + O-Succinyl-L-homoserine => Cystathionine + Succinate + H+  (cytosol)
   Genes: bha:BH0542 or bcl:ABC1867 or bcl:ABC0021

10. rxn02425 (rxn02425_c)
   L-methylmalonyl-CoA + H2O => Methylmalonate + CoA + H+  (cytosol)
   Genes: cap:CLDAP_28800

11. 6-Phospho-Beta-D-Glucosyl-(1->4)-D-Glucose 6-Phosphoglucohydrolase (rxn15078_c), EC 3.2.1.86
   cellobiose 6-phoshate + H2O <=> beta-D-Glucose + beta-D-Glucose 6-phosphate  (cytosol)
   Genes: bcl:ABC0315 or blh:BaLi_c28580 or aqt:FN924_02700 or sof:NCTC11214_02786 or bcz:BCE33L0860 or bcl:ABC0643 or blr:BRLA_c021620 or bcl:ABC3669 or bcl:ABC0484 or gej:A0V43_06600 or bxi:BK049_09115

12. NADH:(quinone-acceptor) oxidoreductase (rxn06429_c), EC 1.6.5.2
   Vitamin K + NADH + H+ <=> Reduced Vitamin K + NAD  (cytosol)
   Genes: pbv:AR543_02045 or amt:Amet_3652 or jli:EXU32_14810 or ppo:PPM_2232 or bcl:ABC0534 or pact:CA264_10595 or rhk:Kim5_CH01168

13. Os03g0599800 protein (rxn21936_c), EC 5.4.99.30
   UDP-L-arabinofuranose <=> UDP-L-arabinose  (cytosol)
   Genes: plen:EIM92_22805 or atm:ANT_29290

14. Udp Glucose Nad 6 Oxidoreductase (rxn31394_c)
   UDP-glucose + H2O + NAD => UDPglucuronate + NADH + 4 H+  (cytosol)
   Genes: bcl:ABC3167 or bcl:ABC3686

15. Methanol Hydrogen Peroxide Oxidoreductase (rxn31397_c), EC 1.11.1.21, 1.11.1.6, 1.11.1.7
   Methanol + H2O2 => Formaldehyde + 2 H2O  (cytosol)
   Genes: bcl:ABC3969 or rsa:RSal33209_0845 or bcl:ABC1283

16. Acylphosphatase (rxn34191_c), EC 3.6.1.7
   1,3-Bisphospho-D-glycerate + H2O => Phosphate + H+ + 3-Phosphoglycerate  (cytosol)
   Genes: bcl:ABC2132

17. 2-Propyn-1-al:NAD+ oxidoreductase (rxn32956_c), EC 1.2.1.3
   2-Propyn-1-al + H2O + NAD <=> Propynoate + NADH + 2 H+  (cytosol)
   Genes: bcl:ABC1279 or bcl:ABC0047

18. (S)-2-Acetolactate pyruvate-lyase (carboxylating) (rxn34626_c), EC 2.2.1.6
   2-Hydroxyethyl-ThPP + Pyruvate <=> (2S)-2-hydroxy-2-methyl-3-oxobutanoate + TPP  (cytosol)
   Genes: bcl:ABC2645 or bcl:ABC2644 or bcl:ABC2009

19. (S)-2-Aceto-2-hydroxybutanoate pyruvate-lyase (carboxylating) (rxn31792_c), EC 2.2.1.6
   2-Oxobutyrate + 2-Hydroxyethyl-ThPP <=> 2-Aceto-2-hydroxybutanoate + TPP  (cytosol)
   Genes: bcl:ABC2645 or bcl:ABC2644 or bcl:ABC2009

20. 2-Acetolactate pyruvate-lyase (carboxylating) (rxn33391_c), EC 2.2.1.6
   Pyruvate + 2-Hydroxyethyl-ThPP <=> TPP + ALCTT  (cytosol)
   Genes: bcl:ABC2645 or bcl:ABC2644 or bcl:ABC2009

21. Cyanoglycoside glucohydrolase (rxn32425_c), EC 3.2.1.21
   Cyanoglycoside + H2O <=> Cyanohydrin + D-Glucose  (cytosol)
   Genes: lpk:LACPI_0678 or plen:EIM92_22790 or noa:BKM31_32915 or ssb:SSUBM407_1994 or plen:EIM92_22775 or salh:HMF8227_00894 or bcl:ABC1454 or now:GBF35_11770

22. B-Galactosidase (rxn29965_c), EC 3.2.1.108, 3.2.1.23
   D-Glucose + Galactose => LACT + H2O  (cytosol)
   Genes: fgg:FSB75_17425 or tsc:TSC_c19250 or mbas:ALGA_0699 or rho:RHOM_10670

23. CTP:tRNA cytidylyltransferase (rxn16221_c), EC 2.7.7.72
   tRNA with a 3' cytidine + CTP <=> tRNA with a 3' CC + PPi + H+  (cytosol)
   Genes: bcl:ABC2543 or bcl:ABC2069

24. ATP:tRNA adenylyltransferase (rxn16223_c), EC 2.7.7.72
   tRNA with a 3' CC + ATP <=> tRNA with a 3' CCA end + PPi + H+  (cytosol)
   Genes: bcl:ABC2543 or bcl:ABC2069

25. 4-(phosphonooxy)threonine:NAD oxidoreductase (rxn11663_c), EC 1.1.1.262
   NAD + 4-(Phosphonooxy)-threonine => NADH + CO2 + 3-Amino-2-oxopropyl phosphate  (cytosol)
   Genes: bfz:BAU07_08960 or rhj:HZY79_12550 or rhk:Kim5_PC00514

26. UDP-N-acetyl-D-glucosamine:protein-O-beta-N-acetyl-D-glucosaminyl transferase (rxn16520_c), EC 2.4.1.255
   [Protein]-L-serine + UDP-N-acetylglucosamine <=> [Protein]-3-O-(N-acetyl-D-glucosaminyl)-L-serine + UDP  (cytosol)
   Genes: pft:JBW_01759 or cyc:PCC7424_2942 or hmc:HYPMC_2335 or palc:A0T30_11260 or alv:Alvin_1947

27. tRNA-guanine:queuine tRNA-ribosyltransferase (rxn06485_c), EC 2.4.2.29
   Base Q + tRNA guanine <=> tRNA queuine + Guanine  (cytosol)
   Genes: psf:PSE_3210 or bcl:ABC1558

28. ATP:N-acetyl-D-glucosamine 1-phosphotransferase (rxn15882_c), EC 2.7.1.162
   ATP + N-Acetyl-beta-D-glucosamine <=> 2-acetamido-2-deoxy-1-O-phosphonato-alpha-D-glucopyranose + ADP + H+  (cytosol)
   Genes: sgn:SGRA_0649

29. ATP:adenylylsulfate 3'-phosphotransferase (rxn03372_c), EC 2.7.1.25
   Adenylylselenate + ATP <=> 3'-Phosphoadenylylselenate + ADP + H+  (cytosol)
   Genes: pmob:HG718_01310 or bsym:CIT39_26695 or bob:GN304_01215 or bcl:ABC0614 or rpe:RPE_1761 or nmv:NITMOv2_0338

30. 1.3.1.10-RXN (rxn37889_c), EC 1.3.1.104, 1.3.1.39
   Acyl-[acyl-carrier protein] + NADP <=> trans-2,3-Dehydroacyl-[acyl-carrier protein] + NADPH + H+  (cytosol)
   Genes: bcl:ABC2517 or bcl:ABC1313

31. Monocarboxylic acid amide amidohydrolase (rxn06522_c), EC 3.5.1.4
   Monocarboxylic acid amide + H2O <=> NH3 + Carboxylic acid  (cytosol)
   Genes: lagg:B0E33_10030 or bcl:ABC2593 or vei:Veis_0353 or bcl:ABC3731

32. menaquinol:O2 oxidoreductase (H+-transporting) (rxn16334_c), EC 1.10.3.12
   O2 + 2 Menaquinol <=> 2 H2O + 2 mql7  (cytosol)
   Genes: bcl:ABC2134 or bcl:ABC2137 or bcl:ABC2135 or bcl:ABC2136

33. D-glucitol:NADP+ oxidoreductase (rxn05085_c), EC 1.1.1.289
   NADP + Sorbitol <=> L-Sorbose + NADPH + H+  (cytosol)
   Genes: ntr:B0W44_16760

34. dTDPglucose 4-epimerase (rxn32605_c), EC 5.1.3.2
   dTDPglucose <=> dTDP-galactose  (cytosol)
   Genes: bcl:ABC3822 or bcl:ABC2550 or oih:OB2082 or mpd:MCP_1530

35. Glucose 6-Phosphate Dehydrogenase (G6P-A) (rxn35355_c), EC 1.1.1.49
   NADP + 6-O-phosphonato-alpha-D-glucopyranose <=> NADPH + H+ + 6-phospho-D-glucono-1-5-lactone  (cytosol)
   Genes: bcl:ABC1924

36. 1-Carboxyvinyl carboxyphosphonate phosphorylmutase (decarboxylating) (rxn03501_c), EC 2.7.8.23
   Carboxyphosphonoenolpyruvate + H+ <=> (Hydroxyphosphinyl)pyruvate + CO2  (cytosol)
   Genes: ag:CAA48139

37. Atp:L-Selenomethione S-Adenosyltransferase (rxn03264_c), EC 2.5.1.6
   H2O + ATP + Selenomethionine <=> Se-Adenosylselenomethionine + Phosphate + PPi + H+  (cytosol)
   Genes: bcl:ABC2878

38. R05659 (rxn15544_c)
   2-Inosose => D-2,3-Diketo 4-deoxy-epi-inositol + H2O  (cytosol)
   Genes: bcl:ABC0426 or aalg:AREALGSMS7_04003 or add:HUW48_22575 or lys:LBYS11_02410 or vbs:EGM51_15875 or apn:Asphe3_10720 or lfa:LFA_1670

39. UDP-glucose:ditrans,octacis-undecaprenyl-phosphate glucose phosphotransferase (rxn16485_c), EC 2.7.8.31
   (2Z,6Z,10Z,14Z,18Z,22Z,26Z,30Z,34E,38E)-3,7,11,15,19,23,27,31,35,39,43-undecamethyltetratetraconta-2,6,10,14,18,22,26,30,34,38,42-undecaen-1-yl phosphate + UDP-glucose <=> alpha-D-Glucopyranosyl-diphospho-ditrans,octacis-undecaprenol + UMP  (cytosol)
   Genes: agv:OJF2_64560 or hrr:HZS55_05840

40. Protein N6 Octanoyl Lysine Sulfur Sulfurtransferase (rxn31528_c)
   2 S + Protein N6-(octanoyl)lysine + S-Adenosyl-L-methionine <=> Protein N6-(lipoyl)lysine + L-Methionine + H+ + 5'-Deoxyadenosine  (cytosol)
   Genes: bcl:ABC2950

41. 4a-hydroxytetrahydrobiopterin hydro-lyase (rxn03236_c), EC 4.2.1.96
   4a-Hydroxytetrahydrobiopterin <=> Dihydrobiopterin + H2O  (cytosol)
   Genes: bcl:ABC4006

42. Melibiose Galactohydrolase (Glc-A) (rxn34775_c)
   H2O + Melibiose <=> Galactose + ALPHA-D-GLUCOSE  (cytosol)
   Genes: bcl:ABC0732 or bcl:ABC0412

43. Fadh2:Nad+ Oxidoreductase (rxn08458_c), EC 1.5.1.37
   NADH + FAD + H+ <=> NAD + FADH2  (cytosol)
   Genes: mhd:Marky_1265

44. Reduced-Riboflavin:Nad+ Oxidoreductase (rxn08521_c), EC 1.5.1.30, 1.5.1.41
   NADH + 2 H+ + Riboflavin <=> Reduced riboflavin + NAD  (cytosol)
   Genes: mhd:Marky_1265

45. (R,R)-Tartrate Carboxy-Lyase (D-Glycerate-Forming) (rxn01285_c), EC 4.1.1.73
   H+ + Tartrate => CO2 + Glycerate  (cytosol)
   Genes: bcl:ABC0841

46. 2-Methyl-3-oxopropanoate:NAD+ oxidoreductase (CoA-propanoylating) (rxn00671_c), EC 1.2.1.27
   3-Oxo-2-methylpropanoate + NAD + CoA <=> NADH + CO2 + Propionyl-CoA  (cytosol)
   Genes: bcl:ABC0422 or bcl:ABC1809

47. 2-oxobutanoate:ferredoxin 2-oxidoreductase (CoA-propionylating) (rxn05940_c), EC 1.2.7.1, 1.2.7.2
   CoA + 2-Oxobutyrate + Oxidizedferredoxin <=> CO2 + H+ + Propionyl-CoA + Reducedferredoxin  (cytosol)

48. E 4 Hydroxy 3 Methylbut 2 En 1 Yl Diphosphate Oxidized Ferredoxin Oxidoreductase Hydrating (rxn31548_c)
   10 H+ + 5 2-C-methyl-D-erythritol2-4-cyclodiphosphate + 2 Reducedferredoxin <=> 5 H2O + 5 1-Hydroxy-2-methyl-2-butenyl 4-diphosphate + 2 Oxidizedferredoxin  (cytosol)

49. (5-L-Glutamyl)-Peptide:Se-Methylselenocysteine 5-Glutamyltransferase (rxn06817_c), EC 2.3.2.2
   Se-Methylselenocysteine + (5-L-Glutamyl)-peptide <=> 5-L-Glutamyl-Se-methylselenocysteine + Peptide  (cytosol)
   Genes: bcl:ABC1262

50. gamma-glutamyltranspeptidase family protein (rxn31675_c), EC 2.3.2.2
   Leukotriene C4 + H2O <=> LTD4 + 2-Aminoglutaric acid  (cytosol)
   Genes: bcl:ABC1262

51. Gamma Glutamyl Beta Aminopropiononitrile Amidohydrolase (rxn31443_c)
   2-Aminoglutaric acid + H+ + L-3-Cyanoalanine => gamma-Glutamyl-3-aminopropiononitrile + H2O + CO2  (cytosol)
   Genes: bcl:ABC1262

52. Histidinol dehydrogenase (rxn28381_c), EC 1.1.1.23
   H2O + 2 NAD + L-Histidinol <=> 2 NADH + 3 H+ + L-Histidine  (cytosol)
   Genes: bcl:ABC3048 or cdf:CD630_15820 or bcv:Bcav_2396

53. Plastoquinol:oxidized-plastocyanin oxidoreductase (rxn12059_c), EC 1.10.9.1
   Plastoquinol-9 + 2 Oxidized plastocyanin <=> Plastoquinone A + 2 Reduced plastocyanin + 2 H+  (cytosol)
   Genes: gbm:Gbem_1088

54. Plastoquinol:oxidized-plastocyanin oxidoreductase (rxn11995_c), EC 1.10.9.1
   Plastoquinol-1 + 2 Oxidized plastocyanin <=> Plastoquinone-1 + 2 H+ + 2 Reduced plastocyanin  (cytosol)
   Genes: gbm:Gbem_1088

55. Udp-Glucose:1,2-Diacyl-3-O-(Alpha-D-Glucopyranosyl)-Sn-Glycerol (1->2) Glucosyltransferase (rxn06869_c), EC 2.4.1.208
   1,2-Diacyl-3-O-(alpha-D-glucopyranosyl)-sn-glycerol + UDP-glucose <=> Glcalpha1->2Glcalpha1->3acyl2Gro + UDP  (cytosol)
   Genes: phy:AJ81_05795

56. R07981_c (rxn31539_c)
   2 1,3,7-Trimethyluric acid + 2 H2O + 3 O2 + 4 H+ => 2 3,6,8-Trimethylallantoin + 2 CO2 + 2 H2O2  (cytosol)
   Genes: bcl:ABC3735

57. Dihydrolipoyllysine-Residue (2-Methylpropanoyl)Transferase, Isovaleryl-Coa Forming (rxn35539_c), EC 2.3.1.168
   S-(3-Methylbutanoyl)-dihydrolipoamide + CoA <=> Dihydrolipoamide + Isovaleryl-CoA  (cytosol)
   Genes: bcl:ABC2449

58. Dihydrolipoamide Dehydrogenase (rxn38078_c), EC 1.8.1.4
   Dihydrolipoamide + NAD <=> NADH + H+ + Lipoamide  (cytosol)
   Genes: bcl:ABC2417 or bcl:ABC2787 or bcl:ABC2452

59. 3-Methyl-2-Oxobutanoate:Lipoamide Oxidoreductase(Decarboxylating And Acceptor-2-Methylpropanoylating) (rxn30541_c), EC 1.2.4.4
   Lipoamide + H+ + 3-Methyl-2-oxobutanoate => S-(2-Methylpropionyl)-dihydrolipoamide + CO2  (cytosol)
   Genes: bcl:ABC2450 or bcl:ABC2451 or vbs:EGM51_15505 or sta:STHERM_c19760

60. 2-oxoisovalerate dehydrogenase, putative / 3-methyl-2-oxobutanoate dehydrogenase, putative / branched-chain alpha-keto acid dehydrogenase E1 alpha subunit, putative (rxn31250_c), EC 1.2.4.4
   2-Oxo-3-methylvalerate + H+ + Lipoamide <=> S-(2-Methylbutanoyl)-dihydrolipoamide + CO2  (cytosol)
   Genes: bcl:ABC2450 or bcl:ABC2451 or vbs:EGM51_15505 or sta:STHERM_c19760

61. Dihydrolipoyllysine-Residue (2-Methylpropanoyl)Transferase, 2-Methylbutanoyl-Coa Forming (rxn35537_c), EC 2.3.1.168
   CoA + S-(2-Methylbutanoyl)-dihydrolipoamide <=> 2-Methylbutyryl-CoA + Dihydrolipoamide  (cytosol)
   Genes: bcl:ABC2449

62. PYRUVATEDECARB-RXN (rxn38276_c), EC 1.2.4.1
   Pyruvate + H+ + Lipoamide => S-Acetyldihydrolipoamide + CO2  (cytosol)
   Genes: ppd:Ppro_1027 or salt:AO058_01055 or bcl:ABC2419 or bcl:ABC2420

63. rxn03282 (rxn03282_c), EC 1.1.1.1
   5beta-Cholestane-3alpha,7alpha,26-triol + NAD <=> NADH + H+ + 3alpha,7alpha-Dihydroxy-5beta-cholestan-26-al  (cytosol)
   Genes: reh:H16_B1699 or ene:ENT_01630 or btk:BT9727_3273

64. 3alpha,7alpha-Dihydroxy-5beta-cholestan-26-al:NAD+ oxidoreductase (rxn33557_c), EC 1.2.1.3
   3alpha,7alpha-Dihydroxy-5beta-cholestan-26-al + H2O + NAD <=> 3alpha,7alpha-Dihydroxy-5beta-cholestanate + NADH + 2 H+  (cytosol)
   Genes: bcl:ABC1279 or bcl:ABC0047

65. Alpha-Amylase, Amy3, Putative / 1,4-Alpha-D-Glucan Glucanohydrolase, Putative (rxn31228_c), EC 3.2.1.1
   Starch <=> Dextrin  (cytosol)
   Genes: bcl:ABC1611

66. 2-dehydro-L-idonate:NADP+ 5-oxidoreductase (rxn15833_c), EC 1.1.1.274
   2-Dehydro-D-galactonate + NADP <=> 2,5-diketo-D-gluconate + NADPH + H+  (cytosol)
   Genes: scz:ABE83_04520 or sfq:C7J90_09690

67. Nicotinate Nucleotide Pyrophosphate Phosphoribosyltransferase Carboxylating (rxn31437_c)
   H+ + 5 PRPP + 3 Quinolinate => 13 CO + 6 PPi + 3 Nicotinate ribonucleotide  (cytosol)
   Genes: bcl:ABC1548

68. Aconitate Hydratase, Glyoxysome (rxn35518_c), EC 4.2.1.3
   Citrate <=> Isocitrate  (cytosol)
   Genes: hyf:DTO96_101282 or bcl:ABC2157

69. Fructokinase (rxn33497_c), EC 2.7.1.1, 2.7.1.4
   ATP + D-Fructose <=> ADP + H+ + D-fructose-6-phosphate  (cytosol)
   Genes: cthm:CFE_0367 or bcl:ABC3225

70. Purine-Nucleoside:Phosphate Ribosyltransferase (rxn01684_c), EC 2.4.2.1
   Purine + Ribose 1-phosphate => Nebularine + Phosphate  (cytosol)
   Genes: bcl:ABC4021 or bcl:ABC3722

71. [enzyme]-S-sulfanylcysteine:tRNA-uridine sulfurtransferase(ATP-hydrolysing) (rxn14132_c), EC 2.8.1.4
   tRNA uridine + C15812 + ATP <=> tRNA containing s2U + C15811 + PPi + AMP  (cytosol)
   Genes: bcl:ABC1586

72. Peptidoglycan synthesis (peptidoglycan_rxn)
   Undecaprenyl-diphospho-N-acetylmuramoyl-(N-acetylglucosamine)-L-alanyl-gamma-D-glutamyl-L-lysyl-D-alanyl-D-alanine + Undecaprenyl-diphospho-N-acetylmuramoyl--N-acetylglucosamine-L-ala-D-glu-meso-2-6-diaminopimeloyl-D-ala-D-ala + 4 ATP + H2O => generic peptidoglycan (mass) + Bactoprenyl diphosphate + 0.5 D-Alanine + 4 ADP + 4 Phosphate  (cytosol)

73. Gram positive cell wall biosynthesis (GmPos_cellwall)
   0.05 Teichoic acid + 1.5 generic peptidoglycan (mass) => Cell Wall polymer  (cytosol)

74. Fatty acid oxidation (n-C16:0) (rxn10104_c)
   7 NADH + PPi + AMP + 8 Acetyl-CoA + 8 H+ + 7 FADH2 => 7 H2O + ATP + 7 NAD + 8 CoA + 7 FAD + Palmitate  (cytosol)

75. Phospholipase A1 (phosphatidate, n-C16:0) (periplasm) (rxn09126_c), EC 3.1.1.32
   H2O + 1,2-dihexadecanoyl-sn-glycerol 3-phosphate <=> 2-hexadecanoyl-sn-glycerol 3-phosphate + H+ + Palmitate  (cytosol)

76. Lysophospholipase L2 (2-acylglycerophosphotidate, n-C16:0) (rxn08820_c), EC 3.1.1.5
   H2O + 2-hexadecanoyl-sn-glycerol 3-phosphate <=> 2 H+ + Glycerol-3-phosphate + Palmitate  (cytosol)

77. glycerol-3-phosphate acyltransferase (C14:0) (rxn08547_c), EC 2.3.1.15
   Glycerol-3-phosphate + Myristoyl-ACP <=> 1-tetradecanoyl-sn-glycerol 3-phosphate + ACP  (cytosol)

78. 1-tetradecanoyl-sn-glycerol 3-phosphate O-acyltransferase (n-C14:0) (rxn08084_c), EC 2.3.1.51
   1-tetradecanoyl-sn-glycerol 3-phosphate + H+ + Myristoyl-ACP <=> 1,2-ditetradecanoyl-sn-glycerol 3-phosphate + ACP  (cytosol)

79. CDP-diacylglycerol synthetase (n-C14:0) (rxn08307_c), EC 2.7.7.41
   1,2-ditetradecanoyl-sn-glycerol 3-phosphate + CTP <=> CDP-1,2-ditetradecanoylglycerol + PPi + H+  (cytosol)

80. Phosphatidylglycerol synthase (n-C14:0) (rxn09109_c), EC 2.7.8.5
   Glycerol-3-phosphate + CDP-1,2-ditetradecanoylglycerol <=> CMP + Phosphatidylglycerophosphate ditetradecanoyl  (cytosol)

81. Lipid composition (lipid_rxn)
   0.005 Phosphatidylglycerophosphate ditetradecanoyl + 0.005 Diglucosyl-1,2 dipalmitoylglycerol + 0.005 Diglucosyl-1,2 dimyristoylglycerol + 0.005 Monoglucosyl-1,2 dipalmitoylglycerol + 0.005 Monoglucosyl-1,2 dimyristoylglycerol + 0.005 Phosphatidylglycerophosphate dihexadecanoyl + 0.005 Phosphatidylglycerol dioctadecanoyl => Lipid  (cytosol)

82. diacylglycerol kinase (n-C14:0) (rxn08295_c), EC 2.7.1.107
   ATP + 1,2-Diacyl-sn-glycerol ditetradecanoyl <=> ADP + 1,2-ditetradecanoyl-sn-glycerol 3-phosphate  (cytosol)

83. Phosphatidylglycerol synthase (n-C16:0) (rxn09111_c), EC 2.7.8.5
   CDP-1,2-dihexadecanoylglycerol + Glycerol-3-phosphate <=> Phosphatidylglycerophosphate dihexadecanoyl + CMP  (cytosol)

84. Lysophospholipase L1 (2-acylglycerophosphotidate, n-C18:0) (periplasm) (rxn08801_c), EC 3.1.1.5
   H2O + 1-octadecanoyl-sn-glycerol 3-phosphate <=> H+ + Glycerol-3-phosphate + ocdca  (cytosol)

85. Phospholipase A2 (phosphatidate, n-C18:0) (periplasm) (rxn09149_c), EC 3.1.1.4
   1,2-dioctadecanoyl-sn-glycerol 3-phosphate + H2O <=> ocdca + 1-octadecanoyl-sn-glycerol 3-phosphate + 2 H+  (cytosol)

86. diacylglycerol kinase (n-C16:0) (rxn34879_c), EC 2.7.1.107
   1,2-Diacyl-sn-glycerol dihexadecanoyl + ATP <=> 1,2-dihexadecanoyl-sn-glycerol 3-phosphate + ADP  (cytosol)

87. CDP-diacylglycerol synthetase (n-C16:0) (rxn08309_c), EC 2.7.7.41
   CTP + 1,2-dihexadecanoyl-sn-glycerol 3-phosphate <=> PPi + H+ + CDP-1,2-dihexadecanoylglycerol  (cytosol)

88. RNA transcription (rna_rxn)
   0.5 CTP + 0.5 UTP + 2 ATP + 0.5 GTP + H2O => RNA transcription + 2 ADP + 2 Phosphate + PPi  (cytosol)

89. myristoyl-UDP-glucosyltransferase (monoglucosyl) (rxn10281_c)
   1,2-Diacyl-sn-glycerol ditetradecanoyl + UDP-glucose <=> UDP + Monoglucosyl-1,2 dimyristoylglycerol  (cytosol)

90. myristoyl-UDP-glucosyltransferase (diglucosyl) (rxn10272_c)
   UDP-glucose + Monoglucosyl-1,2 dimyristoylglycerol <=> UDP + Diglucosyl-1,2 dimyristoylglycerol  (cytosol)

91. Sodium Pump (rxn18910_c), EC 3.6.3.9, 7.2.2.l
   2 K+ [extracellular] + 3 Na+ [extracellular] + H2O [extracellular] + ATP [cytosol] <=> 2 K+ [cytosol] + 3 Na+ [cytosol] + ADP [cytosol] + Phosphate [cytosol] + H+ [cytosol]

92. palmitoyl-UDP-glucosyltransferase (monoglucosyl) (rxn10280_c)
   UDP-glucose + 1,2-Diacyl-sn-glycerol dihexadecanoyl <=> UDP + Monoglucosyl-1,2 dipalmitoylglycerol  (cytosol)

93. palmitoyl-UDP-glucosyltransferase (diglucosyl) (rxn10271_c)
   UDP-glucose + Monoglucosyl-1,2 dipalmitoylglycerol <=> UDP + Diglucosyl-1,2 dipalmitoylglycerol  (cytosol)

94. DNA replication (dna_rxn)
   dATP + 0.5 dCTP + TTP + 0.5 dGTP + 4 ATP + H2O => DNA replication + 4 ADP + 4 Phosphate + PPi  (cytosol)

95. Cofactor Pool (cofactor_rxn)
   0.005 BIOT + 0.005 PAN + 0.005 Pyridoxol + 0.005 Folate + 0.005 Nicotinamide + 0.005 ABEE + 0.005 Riboflavin + 0.005 Thiamin + 0.005 Co2+ + 0.005 Mn2+ + 0.005 Mg + 0.005 Na+ + 0.005 Ca2+ + 0.005 Fe2+ + 0.005 K+ + 0.005 Cl- + 0.005 Acetyl-CoA + 0.0005 CoA + 0.0005 FAD + 0.005 NAD + 0.005 NADH + 0.005 NADP + 0.005 NADPH + 0.005 ATP + 0.005 ADP + 0.5 Phosphate + 0.005 PPi + 0.005 GTP + 0.005 GDP => Cofactor Pool  (cytosol)

96. Fatty acid oxidation (octadecanoate) (rxn10106_c)
   8 NADH + PPi + AMP + 9 Acetyl-CoA + 9 H+ + 8 FADH2 => 8 H2O + ATP + 8 NAD + 9 CoA + 8 FAD + ocdca  (cytosol)

97. Teichoic acid biosynthesis (teichoicacid_rxn)
   N-Acetyl-beta-D-mannosaminyl-1,4-N-acetyl-D- glucosaminyldiphosphoundecaprenol + CDPglycerol => CMP + Teichoic acid  (cytosol)

98. Hydrogen selenide:NADP+ oxidoreductase (rxn06418_c), EC 1.8.1.2
   3 H2O + 3 NADPH + Selenide <=> 3 NADP + 10 H+ + Selenite  (cytosol)

99. mevalonate kinase (ctp) (rxn09616_c)
   CTP + Mevalonic acid <=> H+ + CDP + 5-phosphomevalonate  (cytosol)

100. nitric oxide, NAD(P)H2:oxygen oxidoreductase (rxn03990_c), EC 1.14.12.17
   NADH + 2 O2 + 2 NO => NAD + H+ + 2 Nitrate  (cytosol)

101. Nitrite:(acceptor) oxidoreductase (rxn14173_c), EC 1.7.99.4
   2 Cytochrome c3+ + H2O + Nitrite <=> 2 Cytochrome c2+ + Nitrate + 3 H+  (cytosol)
   Genes: bcl:ABC0715 or bcl:ABC1624 or bcl:ABC0716 or bcl:ABC0718 or mtu:Rv1736c

102. Cytochrome C Oxidase (rxn33884_c), EC 1.7.2.1, 1.9.3.1
   O2 + 4 H+ + 4 Cytochrome c2+ <=> 2 H2O + 4 Cytochrome c3+  (cytosol)
   Genes: bcl:ABC2391 or bcl:ABC2392 or bcl:ABC2393 or dex:HWD60_17585 or ble:BleG1_1367

103. alcohol dehydrogenase [NAD(P)+] (rxn35958_c), EC 1.1.1.71
   NAD + H+ + Fenchyl alcohol <=> NADH + (R)-(+)-Citronellal  (cytosol)

104. Aldehyde Dehydrogenase [Nad(P)+] (rxn36479_c), EC 1.2.1.5
   H2O + NADP + (R)-(+)-Citronellal <=> Decanoate + NADPH  (cytosol)

105. rxn41598_c, EC 1.18.6.2
   12 Reduced-ferredoxins + 40 H2O + 40 ATP + N2 <=> 12 Oxidized-ferredoxins + 40 ADP + 40 Phosphate + 2 NH3 + 26 H+ + 3 H2  (cytosol)

106. Acetyl-Coa Carboxylase (Biotin-Dependent) (rxn34705_c), EC 6.4.1.2
   Carboxybiotin-carboxyl-carrier protein + Acetyl-CoA <=> Holo-[carboxylase] + Malonyl-CoA  (cytosol)
   Genes: bcl:ABC2720 or bcl:ABC2721

107. biotin carboxylase (rxn34708_c), EC 6.3.4.14
   ATP + H2CO3 + Holo-[carboxylase] <=> ADP + Phosphate + H+ + Carboxybiotin-carboxyl-carrier protein  (cytosol)
   Genes: bcl:ABC1507 or bcl:ABC2468

108. cardiolipin synthase (periplasmic, n-C18:0) (rxn08231_c)
   2 Phosphatidylglycerol dioctadecanoyl <=> cardiolipin tetraoctadecanoyl + Glycerol  (cytosol)

109. cardiolipin hydrolase (periplasm, n-C18:0) (rxn08224_c)
   cardiolipin tetraoctadecanoyl + H2O <=> 1,2-dioctadecanoyl-sn-glycerol 3-phosphate + Phosphatidylglycerol dioctadecanoyl  (cytosol)